Pathway: Phosphotransferase system (PTS) - Variovorax sp. PAMC28562
KEGG pathway vax02060
Organism: Variovorax sp. PAMC28562 (Prokaryotes > Bacteria > Betaproteobacteria > Variovorax)
Genes are placed on KEGG's reference pathway by orthology. The organism may not use every step.
Class: Environmental Information Processing > Membrane transport

Interactions and regulation (reference wiring, genes placed by orthology)
  ptsP activates H7F36_06945 [ptsH] by phosphorylation.
  H7F36_06945 [ptsH] activates H7F36_06940 [manXa] by phosphorylation.
  H7F36_06940 [manXa] is linked to D-Mannose 6-phosphate (relation type not given).
  D-Mannose is linked to H7F36_06940 [manXa] (relation type not given).
  Nitrogen is linked to H7F36_03945 [ptsN] (relation type not given).

Genes
  ptsP (H7F36_06950): (GenBank) phosphoenolpyruvate--protein phosphotransferase [K08483; EC 2.7.3.9]
  H7F36_06945: HPr family phosphocarrier protein [K02784]
  H7F36_06940: PTS fructose transporter subunit IIA [K02793; EC 2.7.1.191]
  H7F36_03945: PTS sugar transporter subunit IIA [K02806; EC 2.7.1.-]
